AGORA2 Streptococcus pneumoniae 2009: Urea cycle
Organism: Streptococcus pneumoniae 2009
4 reactions and 2 genes.

1. L-Glutamate 5-Semialdehyde Dehydratase (Spontaneous) (G5SADs)
   L-Glutamate 5-semialdehyde -> 1-Pyrroline-5-carboxylate + H2O + H+  (cytosol)

2. ornithine carbamoyltransferase (OCBT), EC 2.1.3.3
   Carbamoyl phosphate + Ornithine <-> L-citrulline + H+ + phosphate  (cytosol)
   Genes: 1239791.3.1667_21.peg

3. Ornithine Decarboxylase (ORNDC), EC 4.1.1.17
   H+ + Ornithine -> CO2 + Putrescine  (cytosol)

4. Spermidine Synthase (SPMS), EC 2.5.1.16
   S-Adenosylmethioninamine + Putrescine -> 5-Methylthioadenosine + H+ + Spermidine  (cytosol)
   Genes: D058_RS20915

Genes: 1239791.3.1667_21.peg, D058_RS20915